AGORA2 Escherichia coli O111 H11 str CFSAN001630: Glyoxylate and dicarboxylate metabolism
Organism: Escherichia coli O111 H11 str CFSAN001630
17 reactions and 25 genes.

- Formate + NAD+ -> CO2 + NADH in the cytosol. Formate Dehydrogenase (EC 1.2.1.2), encoded by CFSAN001630_RS14970 or CFSAN001630_RS14980 or CFSAN001630_RS14975 or CFSAN001630_RS27085 or (CFSAN001630_RS23115 or CFSAN001630_RS23120) or CFSAN001630_RS23130 or CFSAN001630_RS23125 or CFSAN001630_RS23110.
- glycolaldehyde + H2O + NAD+ <-> glycolate + 2 H+ + NADH in the cytosol. Glycolaldehyde dehydrogenase (EC 1.2.1.21), encoded by CFSAN001630_RS10825.
- glycolate + O2 -> glyoxylate + Hydrogen peroxide in the cytosol. Glycolate oxidase (EC 1.1.3.15), encoded by unknown gene and CFSAN001630_RS26080.
- 2 glyoxylate + H+ -> 2-Hydroxy-3-oxopropanoate + CO2 in the cytosol. glyoxalate carboligase (EC 4.1.1.47), encoded by CFSAN001630_RS22620.
- 3-hydroxypyruvate <-> 2-Hydroxy-3-oxopropanoate in the cytosol. hydroxypyruvate isomerase (EC 5.3.1.22), encoded by CFSAN001630_RS22570 or CFSAN001630_RS20375.
- 2-Hydroxy-3-oxopropanoate + H+ + NADH -> D-glycerate + NAD+ in the cytosol. tartronate semialdehyde reductase irreversible, encoded by CFSAN001630_RS22565 or CFSAN001630_RS06900.
- 2-Hydroxy-3-oxopropanoate + H+ + NADPH <-> D-glycerate + NADP+ in the cytosol. tartronate semialdehyde reductase, NADP (EC 1.1.1.60), encoded by CFSAN001630_RS22565 or CFSAN001630_RS06900.
- CoA + H+ + L-malate <-> Acetyl-CoA + glyoxylate + H2O in the cytosol. Glyoxylate synthase, reversible (EC 2.3.3.9), encoded by 1232151.3.1643_44.peg or 1232151.3.5083_45.peg.
- glycolate + Ubiquinone-8 -> glyoxylate + Ubiquinol-8 in the cytosol. Glycolate oxidase (EC 1.1.3.15), encoded by CFSAN001630_RS26090 and CFSAN001630_RS26085 and CFSAN001630_RS26080.
- glycolate + Menaquinone 8 -> glyoxylate + Menaquinol 8 in the cytosol. Glycolate oxidase (EC 1.1.3.15), encoded by CFSAN001630_RS26080 and CFSAN001630_RS26085 and CFSAN001630_RS26090.
- 2-Demethylmenaquinone 8 + glycolate -> 2-Demethylmenaquinol 8 + glyoxylate in the cytosol. Glycolate oxidase (EC 1.1.3.15), encoded by CFSAN001630_RS26085 and CFSAN001630_RS26090 and CFSAN001630_RS26080.
- H+ + (S)-lactaldehyde + NADH <-> (S)-propane-1,2-diol + NAD+ in the cytosol. lacaldehyde reductase (S-propane-1,2-diol forming) (EC 1.1.1.77), encoded by CFSAN001630_RS26910.
- 2-phosphonatoglycolate(3-) + H2O -> glycolate + phosphate in the cytosol. Phosphoglycolate Phosphatase (EC 3.1.3.18), encoded by CFSAN001630_RS29560.
- H+ + L-tartrate -> CO2 + D-glycerate in the cytosol. (R,R)-tartrate carboxy-lyase (D-glycerate-forming), irreversible, encoded by CFSAN001630_RS02790 and CFSAN001630_RS02790.
- L-tartrate -> H2O + Oxaloacetate in the cytosol. L(+)-tartrate dehydratase (EC 4.2.1.32), encoded by CFSAN001630_RS06460 or CFSAN001630_RS06465.
- NAD+ + L-tartrate <-> H+ + NADH + Oxaloglycolate in the cytosol. tartrate dehydrogenase (EC 1.1.1.93), encoded by CFSAN001630_RS02790 and CFSAN001630_RS02790.
- NAD+ + meso-Tartrate <-> H+ + NADH + Oxaloglycolate in the cytosol. meso-Tartaric acid:NAD+ oxidoreductase (EC 1.1.1.93), encoded by CFSAN001630_RS02790 and CFSAN001630_RS02790.